A KEGG organism pathway
Organism: Diospyros lotus (date-plum) (Eukaryotes > Plants > Eudicots > Ebony family)
Derived from the reference map by orthology, which does not show that the pathway is active here.
Only part of this genome's gene assignments is listed here. (part 8 of 8)

[Further reactions]
Acyl-[acyl-carrier protein] <=> trans-2,3-Dehydroacyl-[acyl-carrier protein]. Acyl-[acyl-carrier protein] + NADP+ <=> trans-2,3-Dehydroacyl-[acyl-carrier protein] + NADPH + H+ (R01404, EC 1.3.1.-). Catalysed by mitochondrial enoyl-[acyl-carrier protein] reductase / trans-2-enoyl-CoA reductase: 127800151.
1,4-beta-D-Xylan <=> D-Xylose. D-Xylose + 1,4-beta-D-Xylan <=> 1,4-beta-D-Xylan + H2O (R01433, EC 3.2.1.37). Catalysed by xylan 1,4-beta-xylosidase: 127802397, 127811161.
D-Xylose <=> D-Xylulose (R01432, EC 5.3.1.5). Catalysed by xylose isomerase: 127806447.
alpha-D-Xylose 1-phosphate <=> UDP-D-xylose. UTP + alpha-D-Xylose 1-phosphate <=> Diphosphate + UDP-D-xylose (R01471, EC 2.7.7.64). Catalysed by UDP-sugar pyrophosphorylase: 127800286.
Deoxycytidine <=> dCMP. dCMP + H2O <=> Deoxycytidine + Orthophosphate (R01664, EC 3.1.3.5, 3.1.3.89). Catalysed by 5'/3'-nucleotidase: 127799451; 5'-deoxynucleotidase: 127805742.
Butanoic acid <=> Butanoyl-CoA. ATP + Butanoic acid + CoA <=> AMP + Diphosphate + Butanoyl-CoA (R01176, EC 6.2.1.2). Catalysed by acetate/butyrate---CoA ligase: 127799003.
Pyridoxal <=> Pyridoxine. Pyridoxine + NADP+ <=> Pyridoxal + NADPH + H+ (R01708, EC 1.1.1.65). Catalysed by pyridoxine 4-dehydrogenase: 127788641.
Pyridoxal <=> Pyridoxamine. Pyridoxamine + H2O + Oxygen <=> Pyridoxal + Ammonia + Hydrogen peroxide (R01710, EC 1.4.3.5). Catalysed by pyridoxamine 5'-phosphate oxidase: 127807451.
Pyridoxal <=> Pyridoxine. Pyridoxine + Oxygen <=> Pyridoxal + Hydrogen peroxide (R01711, EC 1.4.3.5). Catalysed by pyridoxamine 5'-phosphate oxidase: 127807451.
ADP-ribose <=> alpha-D-Ribose 1-phosphate. ADP-ribose + H2O <=> alpha-D-Ribose 1-phosphate + AMP (R01885, EC 3.6.1.21). Catalysed by ADP-sugar diphosphatase: 127812954.
Imidazole-4-acetaldehyde <=> Imidazole-4-acetate. Imidazole-4-acetaldehyde + NAD+ + H2O <=> Imidazole-4-acetate + NADH + H+ (R04065, EC 1.2.1.3). Catalysed by aldehyde dehydrogenase family 7 member A1: 127795508.
Arachidonate <=> Phosphatidylcholine. Phosphatidylcholine + H2O <=> 1-Acyl-sn-glycero-3-phosphocholine + Arachidonate (R01317, EC 3.1.1.4). Catalysed by secretory phospholipase A2: 127805883; TAG lipase / steryl ester hydrolase / phospholipase A2 / LPA acyltransferase: 127788599.
Nicotinamide-beta-riboside <=> Nicotinamide D-ribonucleotide. Nicotinamide D-ribonucleotide + H2O <=> Nicotinamide-beta-riboside + Orthophosphate (R02323, EC 3.1.3.5, 3.1.3.-). Catalysed by 5'/3'-nucleotidase: 127799451; pyrimidine and pyridine-specific 5'-nucleotidase: 127797962.
Nicotinamide D-ribonucleotide <=> NAD+. NAD+ + H2O <=> AMP + Nicotinamide D-ribonucleotide (R00103, EC 3.6.1.22). Catalysed by NAD+ diphosphatase: 127806833.
Nicotinamide D-ribonucleotide <=> NAD+. ATP + Nicotinamide D-ribonucleotide <=> Diphosphate + NAD+ (R00137, EC 2.7.7.1, 2.7.7.18). Catalysed by nicotinamide mononucleotide adenylyltransferase: 127811494.
Deoxycytidine <=> Deoxyuridine. Deoxycytidine + H2O <=> Deoxyuridine + Ammonia (R02485, EC 3.5.4.5). Catalysed by cytidine deaminase: 127794881.
Deoxyuridine <=> dUMP. dUMP + H2O <=> Deoxyuridine + Orthophosphate (R02102, EC 3.1.3.5, 3.1.3.89). Catalysed by 5'/3'-nucleotidase: 127799451; 5'-deoxynucleotidase: 127805742.
Cinnamoyl-CoA <=> trans-Cinnamate. ATP + trans-Cinnamate + CoA <=> AMP + Diphosphate + Cinnamoyl-CoA (R02255, EC 6.2.1.12). Catalysed by 4-coumarate--CoA ligase: 127806887.
Prostaglandin E2 <=> Prostaglandin H2. Prostaglandin H2 <=> Prostaglandin E2 (R02265, EC 5.3.99.3). Catalysed by microsomal prostaglandin-E synthase 2: 127807132.
beta-D-Fructose 6-phosphate <=> alpha-D-Glucose 6-phosphate. alpha-D-Glucose 6-phosphate <=> beta-D-Fructose 6-phosphate (R02740, EC 5.3.1.9). Catalysed by glucose-6-phosphate isomerase: 127808065.
2-Deoxy-D-ribose 5-phosphate <=> Deoxyribose. 2-Deoxy-D-ribose 5-phosphate + ADP <=> Deoxyribose + ATP (R02750, EC 2.7.1.15). Catalysed by ribokinase: 127791763.
3-Oxoacyl-[acyl-carrier protein] <=> (3R)-3-Hydroxyacyl-[acyl-carrier protein]. (3R)-3-Hydroxyacyl-[acyl-carrier protein] + NADP+ <=> 3-Oxoacyl-[acyl-carrier protein] + NADPH + H+ (R02767, EC 1.1.1.100). Catalysed by 3-oxoacyl-[acyl-carrier protein] reductase: 127789745.
UDPMurNAc(oyl-L-Ala-D-gamma-Glu-L-Lys-D-Ala-D-Ala) <=> MurAc(oyl-L-Ala-D-gamma-Glu-L-Lys-D-Ala-D-Ala)-diphospho-undecaprenol. UDPMurNAc(oyl-L-Ala-D-gamma-Glu-L-Lys-D-Ala-D-Ala) + di-trans,poly-cis-Undecaprenyl phosphate <=> UMP + MurAc(oyl-L-Ala-D-gamma-Glu-L-Lys-D-Ala-D-Ala)-diphospho-undecaprenol (R05629, EC 2.7.8.13). Catalysed by phospho-N-acetylmuramoyl-pentapeptide-transferase: 127793026.
XTP <=> Xanthosine 5'-phosphate. XTP + H2O <=> Xanthosine 5'-phosphate + Diphosphate (R02720, EC 3.6.1.66). Catalysed by XTP/dITP diphosphohydrolase: 127799248.
Pantetheine <=> Pantetheine 4'-phosphate. ATP + Pantetheine <=> ADP + Pantetheine 4'-phosphate (R02971, EC 2.7.1.33). Catalysed by type II pantothenate kinase: 127797245.
Leukotriene B4 <=> Leukotriene A4. Leukotriene A4 + H2O <=> Leukotriene B4 (R03057, EC 3.3.2.6). Catalysed by leukotriene-A4 hydrolase: 127810664.
3-Mercaptolactate <=> Mercaptopyruvate. 3-Mercaptolactate + NAD+ <=> Mercaptopyruvate + NADH + H+ (R03104, EC 1.1.1.27). Catalysed by L-lactate dehydrogenase: 127812581.
4-Trimethylammoniobutanal <=> 4-Trimethylammoniobutanoate. 4-Trimethylammoniobutanal + NAD+ + H2O <=> 4-Trimethylammoniobutanoate + NADH + H+ (R03283, EC 1.2.1.3). Catalysed by aldehyde dehydrogenase family 7 member A1: 127795508.
1D-myo-Inositol 3,4,5,6-tetrakisphosphate <=> 1D-myo-Inositol 1,3,4,5,6-pentakisphosphate. ATP + 1D-myo-Inositol 3,4,5,6-tetrakisphosphate <=> ADP + 1D-myo-Inositol 1,3,4,5,6-pentakisphosphate (R03479, EC 2.7.1.134). Catalysed by inositol-1,3,4-trisphosphate 5/6-kinase / inositol-tetrakisphosphate 1-kinase: 127808105.
2-Hydroxyglutarate <=> 2-Oxoglutarate. 2-Hydroxyglutarate + FAD <=> 2-Oxoglutarate + FADH2 (R03534, EC 1.1.99.2). Catalysed by 2-hydroxyglutarate dehydrogenase: 127790668.
3'-AMP <=> Adenosine. 3'-AMP + H2O <=> Adenosine + Orthophosphate (R01562, EC 3.1.3.6). Catalysed by 5'/3'-nucleotidase: 127799451.
3'-UMP <=> Uridine. 3'-UMP + H2O <=> Uridine + Orthophosphate (R01877, EC 3.1.3.6). Catalysed by 5'/3'-nucleotidase: 127799451.
Cyanate <=> Carbamate. Cyanate + H+ + HCO3- <=> CO2 + Carbamate (R03546, EC 4.2.1.104). Catalysed by cyanate lyase: 127799233.
Carbamate <=> Carbamoyl phosphate. ATP + Carbamate <=> ADP + Carbamoyl phosphate (R01395, EC 6.3.5.5). Catalysed by carbamoyl-phosphate synthase large subunit: 127808098; carbamoyl-phosphate synthase small subunit: 127803305.
L-Selenocysteine <=> L-Alanine + Hydrogen selenide. L-Selenocysteine + Reduced acceptor <=> Hydrogen selenide + L-Alanine + Acceptor (R03599, EC 4.4.1.16). Catalysed by cysteine desulfurase / selenocysteine lyase: 127797232.
(9Z,11E)-(13S)-13-Hydroperoxyoctadeca-9,11-dienoic acid <=> Linoleate. Linoleate + Oxygen <=> (9Z,11E)-(13S)-13-Hydroperoxyoctadeca-9,11-dienoic acid (R03626, EC 1.13.11.12). Catalysed by lipoxygenase: 127797440, 127805008.
Linoleate <=> Phosphatidylcholine. Phosphatidylcholine + H2O <=> 1-Acyl-sn-glycero-3-phosphocholine + Linoleate (R07064, EC 3.1.1.4). Catalysed by secretory phospholipase A2: 127805883; TAG lipase / steryl ester hydrolase / phospholipase A2 / LPA acyltransferase: 127788599.
Glutaminyl-tRNA <=> L-Glutamine. ATP + L-Glutamine + tRNA(Gln) <=> AMP + Diphosphate + Glutaminyl-tRNA (R03652, EC 6.1.1.18). Catalysed by glutaminyl-tRNA synthetase: 127806312.
Aminoacetone <=> Methylglyoxal. Aminoacetone + H2O + Oxygen <=> Methylglyoxal + Ammonia + Hydrogen peroxide (R02529, EC 1.4.3.21). Catalysed by primary-amine oxidase: 127795509, 127813417.
Tryparedoxin <=> Tryparedoxin disulfide. 2'-Deoxyribonucleoside diphosphate + Tryparedoxin disulfide + H2O <=> Ribonucleoside diphosphate + Tryparedoxin (R08363, EC 1.17.4.1). Catalysed by ribonucleoside-diphosphate reductase subunit M1: 127803541, 127803542, 127803543, 127803544; ribonucleoside-diphosphate reductase subunit M2: 127796015, 127800781.
Protein lysine <=> Protein N6-methyl-L-lysine. Protein lysine + S-Adenosyl-L-methionine <=> Protein N6-methyl-L-lysine + S-Adenosyl-L-homocysteine (R03875, EC 2.1.1.354, 2.1.1.356, 2.1.1.357, 2.1.1.368, 2.1.1.60). Catalysed by [histone H3]-lysine4/36 N-trimethyltransferase SMYD: 127807599; [histone H3]-lysine27 N-trimethyltransferase EZH2: 127799855; [histone H3]-lysine36 N-dimethyltransferase SETMAR: 127806188; calmodulin-lysine N-methyltransferase: 127803569; [histone H3]-lysine4 N-trimethyltransferase ATXR3: 127791776; [histone H3]-lysine9 N-dimethyltransferase: 127788617, 127789986.
Protein N6-methyl-L-lysine <=> Protein N6,N6-dimethyl-L-lysine. S-Adenosyl-L-methionine + Protein N6-methyl-L-lysine <=> S-Adenosyl-L-homocysteine + Protein N6,N6-dimethyl-L-lysine (R04866, EC 2.1.1.354, 2.1.1.356, 2.1.1.357, 2.1.1.368, 2.1.1.60). Catalysed by [histone H3]-lysine4/36 N-trimethyltransferase SMYD: 127807599; [histone H3]-lysine27 N-trimethyltransferase EZH2: 127799855; [histone H3]-lysine36 N-dimethyltransferase SETMAR: 127806188; calmodulin-lysine N-methyltransferase: 127803569; [histone H3]-lysine4 N-trimethyltransferase ATXR3: 127791776; [histone H3]-lysine9 N-dimethyltransferase: 127788617, 127789986.
Protein N6,N6-dimethyl-L-lysine <=> Protein N6,N6,N6-trimethyl-L-lysine. S-Adenosyl-L-methionine + Protein N6,N6-dimethyl-L-lysine <=> S-Adenosyl-L-homocysteine + Protein N6,N6,N6-trimethyl-L-lysine (R04867, EC 2.1.1.354, 2.1.1.356, 2.1.1.60). Catalysed by [histone H3]-lysine4/36 N-trimethyltransferase SMYD: 127807599; [histone H3]-lysine27 N-trimethyltransferase EZH2: 127799855; calmodulin-lysine N-methyltransferase: 127803569; [histone H3]-lysine4 N-trimethyltransferase ATXR3: 127791776.
Glutaminyl-tRNA <=> L-Glutamyl-tRNA(Gln). Glutaminyl-tRNA + L-Glutamate + Orthophosphate + ADP <=> L-Glutamyl-tRNA(Gln) + L-Glutamine + ATP + H2O (R03905, EC 6.3.5.7). Catalysed by aspartyl-tRNA(Asn)/glutamyl-tRNA(Gln) amidotransferase subunit A: 127792449; aspartyl-tRNA(Asn)/glutamyl-tRNA(Gln) amidotransferase subunit C: 127814123.
1,4-beta-D-Xylan <=> UDP-D-xylose. UDP-D-xylose + 1,4-beta-D-Xylan <=> UDP + 1,4-beta-D-Xylan (R03928, EC 2.4.2.24). Catalysed by 1,4-beta-D-xylan synthase: 127798269.
3'-CMP <=> Cytidine. 3'-CMP + H2O <=> Cytidine + Orthophosphate (R02370, EC 3.1.3.6). Catalysed by 5'/3'-nucleotidase: 127799451.
3-Hydroxyisovaleryl-CoA <=> 3-Methylcrotonyl-CoA. 3-Hydroxyisovaleryl-CoA <=> 3-Methylcrotonyl-CoA + H2O (R04137, EC 4.2.1.17). Catalysed by enoyl-CoA hydratase: 127812309.
(2S,3S)-3-Hydroxy-2-methylbutanoyl-CoA <=> 2-Methylbut-2-enoyl-CoA. (2S,3S)-3-Hydroxy-2-methylbutanoyl-CoA <=> 2-Methylbut-2-enoyl-CoA + H2O (R04204, EC 4.2.1.17). Catalysed by enoyl-CoA hydratase: 127812309.
2-Methylbut-2-enoyl-CoA <=> (S)-2-Methylbutanoyl-CoA. (S)-2-Methylbutanoyl-CoA + Acceptor <=> 2-Methylbut-2-enoyl-CoA + Reduced acceptor (R03172, EC 1.3.8.7). Catalysed by acyl-CoA dehydrogenase: 127811425.
2-Aminoethylphosphonate <=> CMP-2-aminoethylphosphonate. CTP + 2-Aminoethylphosphonate <=> Diphosphate + CMP-2-aminoethylphosphonate (R04247, EC 2.7.7.14). Catalysed by ethanolamine-phosphate cytidylyltransferase: 127795134.
CMP-2-aminoethylphosphonate <=> Diacylglyceryl-2-aminoethylphosphonate. CMP-2-aminoethylphosphonate + 1,2-Diacyl-sn-glycerol <=> CMP + Diacylglyceryl-2-aminoethylphosphonate (R04920, EC 2.7.8.1). Catalysed by ethanolaminephosphotransferase: 127796762.
O-1-Alk-1-enyl-2-acyl-sn-glycero-3-phosphoethanolamine <=> 1-Alkenyl-2-acylglycerol. O-1-Alk-1-enyl-2-acyl-sn-glycero-3-phosphoethanolamine + H2O <=> 1-Alkenyl-2-acylglycerol + Ethanolamine phosphate (R07381, EC 3.1.4.3). Catalysed by phospholipase C: 127795918, 127813369.
O-1-Alk-1-enyl-2-acyl-sn-glycero-3-phosphoethanolamine <=> 1-Alkenyl-2-acylglycerol. O-1-Alk-1-enyl-2-acyl-sn-glycero-3-phosphoethanolamine + CMP <=> 1-Alkenyl-2-acylglycerol + CDP-ethanolamine (R07384, EC 2.7.8.1). Catalysed by ethanolaminephosphotransferase: 127796762.
O-1-Alk-1-enyl-2-acyl-sn-glycero-3-phosphoethanolamine <=> 2-Acyl-1-(1-alkenyl)-sn-glycero-3-phosphate. O-1-Alk-1-enyl-2-acyl-sn-glycero-3-phosphoethanolamine + H2O <=> 2-Acyl-1-(1-alkenyl)-sn-glycero-3-phosphate + Ethanolamine (R07385, EC 3.1.4.4). Catalysed by phospholipase D1/2: 127786672, 127790207, 127790546, 127799613, 127808456; phospholipase D3/4: 127813771.
D-Galactosyl-N-acetyl-D-galactosaminyl-(N-acetylneuraminyl)-D-galactosyl-D-glucosylceramide <=> N-Acetyl-D-galactosaminyl-(N-acetylneuraminyl)-D-galactosyl-D-glucosylceramide. D-Galactosyl-N-acetyl-D-galactosaminyl-(N-acetylneuraminyl)-D-galactosyl-D-glucosylceramide + H2O <=> N-Acetyl-D-galactosaminyl-(N-acetylneuraminyl)-D-galactosyl-D-glucosylceramide + D-Galactose (R04633, EC 3.2.1.23). Catalysed by beta-galactosidase: 127791188.
5-Hydroxyindoleacetaldehyde <=> 5-Hydroxyindoleacetate. 5-Hydroxyindoleacetaldehyde + NAD+ + H2O <=> 5-Hydroxyindoleacetate + H+ + NADH (R04903, EC 1.2.1.3). Catalysed by aldehyde dehydrogenase family 7 member A1: 127795508.
5-Hydroxykynurenamine <=> 5-Hydroxykynurenine. 5-Hydroxykynurenamine + CO2 <=> 5-Hydroxykynurenine (R04909, EC 4.1.1.28). Catalysed by aromatic-L-amino-acid/L-tryptophan decarboxylase: 127797456, 127812081.
L-Selenocystathionine <=> Selenohomocysteine. L-Selenocystathionine + H2O <=> Selenohomocysteine + Ammonia + Pyruvate (R04941, EC 4.4.1.13). Catalysed by cysteine-S-conjugate beta-lyase: 127790107.
L-Selenomethionine <=> Methaneselenol. L-Selenomethionine + H2O <=> Methaneselenol + Ammonia + 2-Oxobutanoate (R04770, EC 4.4.1.11). Catalysed by methionine-gamma-lyase: 127813594.
L-Selenomethionine <=> Se-Methylselenomethionine. S-Adenosyl-L-methionine + L-Selenomethionine <=> S-Adenosyl-L-homocysteine + Se-Methylselenomethionine (R04772, EC 2.1.1.12). Catalysed by methionine S-methyltransferase: 127810548.
GA1 <=> GA2. GA1 + H2O <=> GA2 + D-Galactose (R05112, EC 3.2.1.23). Catalysed by beta-galactosidase: 127791188.
Guanosine 3'-phosphate <=> Guanosine. Guanosine 3'-phosphate + H2O <=> Guanosine + Orthophosphate (R02148, EC 3.1.3.6). Catalysed by 5'/3'-nucleotidase: 127799451.
trans-3-Chloroallyl aldehyde <=> trans-3-Chloro-2-propene-1-ol. trans-3-Chloro-2-propene-1-ol + NAD+ <=> trans-3-Chloroallyl aldehyde + NADH + H+ (R05233, EC 1.1.1.1). Catalysed by alcohol dehydrogenase: 127795138.
cis-3-Chloroallyl aldehyde <=> cis-3-Chloro-2-propene-1-ol. cis-3-Chloro-2-propene-1-ol + NAD+ <=> cis-3-Chloroallyl aldehyde + NADH + H+ (R05234, EC 1.1.1.1). Catalysed by alcohol dehydrogenase: 127795138.
cis-2-Chloro-4-carboxymethylenebut-2-en-1,4-olide <=> 2-Chloromaleylacetate. cis-2-Chloro-4-carboxymethylenebut-2-en-1,4-olide + H2O <=> 2-Chloromaleylacetate (R05511, EC 3.1.1.45). Catalysed by carboxymethylenebutenolidase: 127799305, 127808208.
1-Phosphatidyl-1D-myo-inositol 3,5-bisphosphate <=> 1-Phosphatidyl-1D-myo-inositol 3-phosphate. ATP + 1-Phosphatidyl-1D-myo-inositol 3-phosphate <=> ADP + 1-Phosphatidyl-1D-myo-inositol 3,5-bisphosphate (R05802, EC 2.7.1.150). Catalysed by 1-phosphatidylinositol-3-phosphate 5-kinase: 127809670.
Kaempferol <=> Quercetin. Kaempferol + [Reduced NADPH---hemoprotein reductase] + Oxygen <=> Quercetin + [Oxidized NADPH---hemoprotein reductase] + H2O (R06538, EC 1.14.14.82). Catalysed by flavonoid 3'-monooxygenase: 127793114.
Cyanidin <=> Leucocyanidin. Cyanidin + Succinate + CO2 + 2 H2O <=> Leucocyanidin + 2-Oxoglutarate + Oxygen + H+ (R05036, EC 1.14.20.4). Catalysed by anthocyanidin synthase: 127813162.
Leucocyanidin <=> Taxifolin. Leucocyanidin + 2-Oxoglutarate + Oxygen <=> Taxifolin + Succinate + CO2 + H2O (R05723, EC 1.14.20.4). Catalysed by anthocyanidin synthase: 127813162.
1-(1-Alkenyl)-sn-glycero-3-phosphoethanolamine <=> O-1-Alk-1-enyl-2-acyl-sn-glycero-3-phosphoethanolamine. O-1-Alk-1-enyl-2-acyl-sn-glycero-3-phosphoethanolamine + H2O <=> 1-(1-Alkenyl)-sn-glycero-3-phosphoethanolamine + Carboxylate (R07379, EC 3.1.1.4). Catalysed by secretory phospholipase A2: 127805883; TAG lipase / steryl ester hydrolase / phospholipase A2 / LPA acyltransferase: 127788599.
Teasterone <=> Cathasterone. Cathasterone + Oxygen + Reduced acceptor <=> Teasterone + H2O + Acceptor (R07431, EC 1.14.-.-). Catalysed by 3-epi-6-deoxocathasterone 23-monooxygenase: 127803062.
Cathasterone <=> 6-Oxocampestanol. 6-Oxocampestanol + Oxygen + NADPH <=> Cathasterone + NADP+ + H2O (R07430, EC 1.14.13.-). Catalysed by steroid 22S-hydroxylase: 127805040.
Campestanol <=> 6-Deoxocathasterone. Campestanol + Oxygen + [Reduced NADPH---hemoprotein reductase] <=> 6-Deoxocathasterone + [Oxidized NADPH---hemoprotein reductase] + H2O (R07454, EC 1.14.14.178). Catalysed by steroid 22S-hydroxylase: 127805040.
Typhasterol <=> Castasterone. Typhasterol + NADPH + H+ + Oxygen <=> Castasterone + NADP+ + H2O (R07470, EC 1.14.-.-). Catalysed by typhasterol/6-deoxotyphasterol 2alpha-hydroxylase: 127795273.
4-Fluoromuconolactone <=> 2-Maleylacetate. 4-Fluoromuconolactone + H2O <=> 2-Maleylacetate + Hydrofluoric acid (R08121, EC 3.1.1.45). Catalysed by carboxymethylenebutenolidase: 127799305, 127808208.
9-cis-Retinol <=> 9-cis-Retinal. 9-cis-Retinol + NADP+ <=> 9-cis-Retinal + NADPH + H+ (R08383, EC 1.1.1.-). Catalysed by dehydrogenase/reductase SDR family member 4: 127807913; retinol dehydrogenase 12: 127788929.
Chlorophyll b <=> Chlorophyllide b. Chlorophyllide b + Phytyl diphosphate <=> Chlorophyll b + Diphosphate (R09067, EC 2.5.1.62). Catalysed by chlorophyll/bacteriochlorophyll a synthase: 127790822.
7(1)-Hydroxychlorophyll a <=> Chlorophyll a. 7(1)-Hydroxychlorophyll a + 2 Reduced ferredoxin + 2 H+ <=> Chlorophyll a + 2 Oxidized ferredoxin + H2O (R09071, EC 1.17.7.2). Catalysed by 7-hydroxymethyl chlorophyll a reductase: 127799458.
Leukotriene C4 <=> Leukotriene D4. Leukotriene C4 + H2O <=> Leukotriene D4 + L-Glutamate (R09875, EC 3.4.19.14). Catalysed by gamma-glutamyltranspeptidase / glutathione hydrolase / leukotriene-C4 hydrolase: 127791334, 127804955, 127806621.
Linamarin <=> Acetone cyanohydrin. Linamarin + H2O <=> Acetone cyanohydrin + beta-D-Glucose (R10040, EC 3.2.1.21). Catalysed by beta-glucosidase: 127793105, 127793182, 127801572, 127801889, 127801890, 127801891, 127805091; beta-glucosidase: 127787979, 127806701, 127806702; beta-glucosidase: 127807513, 127812170, 127812171.
Very-long-chain (3R)-3-hydroxyacyl-CoA <=> Very-long-chain trans-2,3-dehydroacyl-CoA. Very-long-chain (3R)-3-hydroxyacyl-CoA <=> Very-long-chain trans-2,3-dehydroacyl-CoA + H2O (R10827, EC 4.2.1.134). Catalysed by very-long-chain (3R)-3-hydroxyacyl-CoA dehydratase: 127796281.
1-Phosphatidyl-1D-myo-inositol 3,5-bisphosphate <=> 1-Phosphatidyl-1D-myo-inositol 5-phosphate. 1-Phosphatidyl-1D-myo-inositol 3,5-bisphosphate + H2O <=> 1-Phosphatidyl-1D-myo-inositol 5-phosphate + Orthophosphate (R10928, EC 3.1.3.95). Catalysed by myotubularin-related protein 1/2: 127796656, 127806464.
(S)-2-Aminobutanoate <=> 2-Oxobutanoate. L-Alanine + 2-Oxobutanoate <=> Pyruvate + (S)-2-Aminobutanoate (R10992, EC 2.6.1.44). Catalysed by alanine-glyoxylate transaminase / (R)-3-amino-2-methylpropionate-pyruvate transaminase: 127803072.
(S)-2-Aminobutanoate <=> gamma-L-Glutamyl-L-2-aminobutyrate. ATP + L-Glutamate + (S)-2-Aminobutanoate <=> ADP + Orthophosphate + gamma-L-Glutamyl-L-2-aminobutyrate (R10993, EC 6.3.2.2). Catalysed by glutamate---cysteine ligase: 127813130.
gamma-L-Glutamyl-L-2-aminobutyrate <=> Ophthalmate. ATP + gamma-L-Glutamyl-L-2-aminobutyrate + Glycine <=> ADP + Orthophosphate + Ophthalmate (R10994, EC 6.3.2.3). Catalysed by glutathione synthase: 127787381.
Dolichol <=> Dolichyl phosphate. CTP + Dolichol <=> CDP + Dolichyl phosphate (R01018, EC 2.7.1.108). Catalysed by dolichol kinase: 127798117.
C22972 <=> C22966 + Hexadecanoic acid. C22972 + H2O <=> C22966 + Hexadecanoic acid (R12687, EC 3.-.-.-). Catalysed by GPI inositol-deacylase: 127803797.
C22966 <=> C22967. C22966 + H2O <=> C22967 + Unsaturated fatty acid (R13395, EC 3.1.1.-). Catalysed by post-GPI attachment to proteins factor 3: 127812025.
Daidzin <=> Daidzein. Daidzin + H2O <=> Daidzein + beta-D-Glucose (R13051, EC 3.2.1.21). Catalysed by beta-glucosidase: 127787979, 127806701, 127806702; beta-glucosidase: 127807513, 127812170, 127812171.

[Other genes on the map]
127793495: cytochrome b-c1 complex subunit Rieske-4, mitochondrial-like [K00411; EC 7.1.1.8]
127793518: cytochrome b-c1 complex subunit Rieske-4, mitochondrial-like [K00411; EC 7.1.1.8]
127797675: cytochrome b-c1 complex subunit Rieske-4, mitochondrial-like [K00411; EC 7.1.1.8]
127810602: cytochrome b-c1 complex subunit Rieske-4, mitochondrial-like [K00411; EC 7.1.1.8]
127789517: cytochrome b-c1 complex subunit 9-like [K00419]
atpI (28482441): F-type H+-transporting ATPase subunit a [K02108]
127813299: F-type H+-transporting ATPase subunit b [K02109]
atpF (28482439): F-type H+-transporting ATPase subunit b [K02109]
atpH (28482440): F-type H+-transporting ATPase subunit c [K02110]
atpA (28482438): F-type H+/Na+-transporting ATPase subunit alpha [K02111; EC 7.1.2.2, 7.2.2.1]
atpB (28482474): F-type H+/Na+-transporting ATPase subunit beta [K02112; EC 7.1.2.2, 7.2.2.1]
127801118: uncharacterized protein LOC127801118 [K02113]
atpE (28482473): F-type H+-transporting ATPase subunit epsilon [K02114]
127811617: ATP synthase gamma chain, chloroplastic-like [K02115]
127793300: F-type H+-transporting ATPase subunit a [K02126]
127795678: F-type H+-transporting ATPase subunit epsilon [K02135]
127793041: F-type H+-transporting ATPase subunit gamma [K02136]
127798333: F-type H+-transporting ATPase subunit d [K02138]
127795579: uncharacterized protein LOC127795579 [K02140]
127790644: V-type H+-transporting ATPase subunit H [K02144]
127794396: V-type proton ATPase catalytic subunit A [K02145; EC 7.1.2.2]
127806793: V-type H+-transporting ATPase subunit d [K02146]
127790307: V-type H+-transporting ATPase subunit C [K02148]
127806732: V-type H+-transporting ATPase subunit G [K02152]
127807244: V-type proton ATPase subunit a1-like isoform X1 [K02154]
127807614: V-type proton ATPase subunit a3-like [K02154]
127807954: V-type proton ATPase 16 kDa proteolipid subunit-like [K02155]
127800234: cytochrome c oxidase assembly protein subunit 11 [K02258]
127793293: cytochrome c oxidase subunit 3 [K02262]
127795061: putative cytochrome c oxidase subunit 5b-like isoform X1 [K02265]
127809134: cytochrome c oxidase subunit 6a [K02266]
127807728: cytochrome c oxidase subunit 6b-3-like isoform X1 [K02267]
127812993: cytochrome c oxidase subunit 6b-3 isoform X1 [K02267]
petA (28482480): apocytochrome f [K02634]
127793532: cytochrome b6 [K02635]
petB (28482500): cytochrome b6 [K02635]
127793526: cytochrome b6-f complex subunit 4 [K02637]
petD (28482501): cytochrome b6-f complex subunit 4 [K02637]
petG (28482486): cytochrome b6-f complex subunit 5 [K02640]
127811301: photosystem I subunit II [K02692]
127808709: photosystem I subunit III [K02694]
127795869: photosystem I subunit VI [K02695]
psaI (28482477): photosystem I subunit VIII [K02696]
psaJ (28482490): photosystem I subunit IX [K02697]
127793878: photosystem I subunit X [K02698]
127796214: photosystem I subunit XI [K02699]
127799407: photosystem I subunit PsaN [K02701]
127793527: photosystem II CP47 chlorophyll apoprotein [K02704]
psbB (28482496): photosystem II CP47 chlorophyll apoprotein [K02704]
psbC (28482454): photosystem II CP43 chlorophyll apoprotein [K02705]
psbE (28482484): photosystem II cytochrome b559 subunit alpha [K02707]
psbF (28482483): photosystem II cytochrome b559 subunit beta [K02708]
psbH (28482499): photosystem II PsbH protein [K02709]
psbI (28482434): photosystem II PsbI protein [K02710]
psbJ (28482481): photosystem II PsbJ protein [K02711]
psbK (28482433): photosystem II PsbK protein [K02712]
psbL (28482482): photosystem II PsbL protein [K02713]
psbT (28482497): photosystem II PsbT protein [K02718]
127796216: photosystem II PsbY protein [K02723]
psbZ (28482456): photosystem II PsbZ protein [K02724]
127792655: photosystem II 10kDa protein [K03541]
127808934: photosystem II 22kDa protein [K03542]
petN (28482447): cytochrome b6-f complex subunit 8 [K03689]
127795491: NADH dehydrogenase (ubiquinone) Fe-S protein 5 [K03938]
127805987: NADH dehydrogenase (ubiquinone) Fe-S protein 6 [K03939]
127789282: NADH dehydrogenase (ubiquinone) 1 alpha subcomplex subunit 1 [K03945]
127800001: NADH dehydrogenase (ubiquinone) 1 alpha subcomplex subunit 2 [K03946]
127793599: NADH dehydrogenase (ubiquinone) 1 alpha subcomplex subunit 5 [K03949]
127793446: NADH dehydrogenase (ubiquinone) 1 alpha subcomplex subunit 6 [K03950]
127800193: NADH dehydrogenase [ubiquinone] 1 alpha subcomplex subunit 8-B [K03952]
127814267: NADH dehydrogenase (ubiquinone) 1 alpha subcomplex subunit 9 [K03953]
127786938: acyl carrier protein 1, mitochondrial isoform X1 [K03955]
127797159: acyl carrier protein 2, mitochondrial-like [K03955]
127809211: NADH dehydrogenase (ubiquinone) 1 beta subcomplex subunit 7 [K03963]
127797519: NADH dehydrogenase (ubiquinone) 1 beta subcomplex subunit 9 [K03965]
127793216: NADH dehydrogenase (ubiquinone) 1 beta subcomplex subunit 10 [K03966]
127803388: GPI-anchor transamidase subunit GAA1 [K05289]
127812085: GPI-anchor transamidase subunit K [K05290]
127796783: GPI-anchor transamidase subunit S [K05291]
127786720: GPI-anchor transamidase subunit T [K05292]
127813220: GPI-anchor transamidase subunit U [K05293]
127791498: photosystem II Psb27 protein [K08902]
127814270: photosystem II 13kDa protein [K08903]
127808997: cytochrome c6 [K08906]
127798520: light-harvesting complex I chlorophyll a/b binding protein 1 [K08907]
127809719: chlorophyll a-b binding protein, chloroplastic [K08908]
127792148: light-harvesting complex I chlorophyll a/b binding protein 3 [K08909]
127792978: light-harvesting complex I chlorophyll a/b binding protein 4 [K08910]
127808187: light-harvesting complex I chlorophyll a/b binding protein 5 [K08911]
127793242: chlorophyll a-b binding protein of LHCII type 1-like [K08912]
127793808: chlorophyll a-b binding protein of LHCII type 1-like [K08912]
127791828: light-harvesting complex II chlorophyll a/b binding protein 2 [K08913]
127812228: light-harvesting complex II chlorophyll a/b binding protein 3 [K08914]
127808957: light-harvesting complex II chlorophyll a/b binding protein 5 [K08916]
127810115: light-harvesting complex II chlorophyll a/b binding protein 6 [K08917]
127792862: NADH dehydrogenase (ubiquinone) 1 alpha subcomplex subunit 12 [K11352]
127810888: NADH dehydrogenase (ubiquinone) 1 alpha subcomplex subunit 13 [K11353]
127807388: light-harvesting complex II chlorophyll a/b binding protein 7 [K14172]
127797645: photosystem I subunit PsaO [K14332]
127808682: alpha-(1,4)-fucosyltransferase [K14412; EC 2.4.1.65]
127797350: beta-1,3-galactosyltransferase GALT1-like [K14413; EC 2.4.1.-]
127797351: beta-1,3-galactosyltransferase GALT1-like [K14413; EC 2.4.1.-]
127799481: beta-1,3-galactosyltransferase GALT1-like isoform X1 [K14413; EC 2.4.1.-]
127797454: probable isoprenylcysteine alpha-carbonyl methylesterase ICMEL1 isoform X1 [K15889; EC 3.1.1.-]
127806393: isoprenylcysteine alpha-carbonyl methylesterase ICME-like isoform X1 [K15889; EC 3.1.1.-]
127807609: L-glutamine---4-(methylsulfanyl)-2-oxobutanoate aminotransferase [K23977; EC 2.6.1.117]
127809476: membrane-bound O-acyltransferase GUP1_2 [K25162]

Name of this pathway: Metabolic pathways - Diospyros lotus (date-plum)
KEGG pathway dlt01100

[Modules complete in this genome]
Lysine biosynthesis, DAP aminotransferase pathway, aspartate => lysine (M00527)
Jasmonic acid biosynthesis (M00113)
Valine/isoleucine biosynthesis, pyruvate => valine / 2-oxobutanoate => isoleucine (M00019)
Serine biosynthesis, glycerate-3P => serine (M00020)
Cysteine biosynthesis, serine => cysteine (M00021)
Tryptophan biosynthesis, chorismate => tryptophan (M00023)
GABA (gamma-Aminobutyrate) shunt (M00027)
Riboflavin biosynthesis, plants and bacteria, GTP => riboflavin/FMN/FAD (M00125)
Ethylene biosynthesis, methionine => ethylene (M00368)
C10-C20 isoprenoid biosynthesis, bacteria (M00364)
C10-C20 isoprenoid biosynthesis, plants (M00366)
Histidine biosynthesis, PRPP => histidine (M00026)
Ornithine biosynthesis, glutamate => ornithine (M00028)
Pyrimidine degradation, uracil => beta-alanine, thymine => 3-aminoisobutanoate (M00046)
De novo purine biosynthesis, PRPP + glutamine => IMP (M00048)
Adenine ribonucleotide biosynthesis, IMP => ADP,ATP (M00049)
Inositol phosphate metabolism, Ins(1,3,4)P3 => phytate (M00132)
Methionine salvage pathway (M00034)
Leucine degradation, leucine => acetoacetate + acetyl-CoA (M00036)
beta-Oxidation, acyl-CoA synthesis (M00086)
Flavanone biosynthesis, phenylalanine => naringenin (M00137)
Flavonoid biosynthesis, naringenin => pelargonidin (M00138)
N-glycan precursor biosynthesis (M00055)
Monolignol biosynthesis, phenylalanine/tyrosine => monolignol (M00039)
NAD(P)H:quinone oxidoreductase, chloroplasts and cyanobacteria (M00145)
Citrate cycle, first carbon oxidation, oxaloacetate => 2-oxoglutarate (M00010)
Glyoxylate cycle (M00012)
Glycolysis, core module involving three-carbon compounds (M00002)
Gluconeogenesis, oxaloacetate => fructose-6P (M00003)
Glycolysis (Embden-Meyerhof pathway), glucose => pyruvate (M00001)
NAD biosynthesis, aspartate => quinolinate => NAD (M00115)
Glutathione biosynthesis, glutamate => glutathione (M00118)
Pentose phosphate pathway, non-oxidative phase, fructose-6P => ribose-5P (M00007)
Proline biosynthesis, glutamate => proline (M00015)
Coenzyme A biosynthesis, pantothenate => CoA (M00120)
Heme biosynthesis, plants and bacteria, glutamate => heme (M00121)
Biotin biosynthesis, pimeloyl-ACP/CoA => biotin (M00123)
C5 isoprenoid biosynthesis, mevalonate pathway (M00095)
C5 isoprenoid biosynthesis, non-mevalonate pathway (M00096)
Lycopene biosynthesis, geranylgeranyl-PP => lycopene (M00097)
Acylglycerol degradation (M00098)
Sphingosine biosynthesis (M00099)
Sphingosine degradation (M00100)
C4-dicarboxylic acid cycle, NAD - malic enzyme type (M00171)
C4-dicarboxylic acid cycle, NADP - malic enzyme type (M00172)
UDP-Glc biosynthesis, Glc => UDP-Glc (M00549)
Glycine cleavage system (M00621)
Assimilatory nitrate reduction, nitrate => ammonia (M00531)
N-glycosylation by oligosaccharyltransferase (M00072)
N-glycan precursor trimming (M00073)
Isoleucine biosynthesis, threonine => 2-oxobutanoate => isoleucine (M00570)
F-type ATPase, prokaryotes and chloroplasts (M00157)
Leucine biosynthesis, 2-oxoisovalerate => 2-oxoisocaproate (M00432)
Pectin degradation (M00081)
Fatty acid biosynthesis, elongation (M00083)
Photosystem II (M00161)
CAM (Crassulacean acid metabolism), dark (M00168)
Pyruvate oxidation, pyruvate => acetyl-CoA (M00307)
beta-Oxidation (M00087)
Triacylglycerol biosynthesis (M00089)
Phosphatidylethanolamine (PE) biosynthesis, ethanolamine => PE (M00092)
Ceramide biosynthesis (M00094)
CAM (Crassulacean acid metabolism), light (M00169)
Glycogen biosynthesis, glucose-1P => glycogen/starch (M00854)
Lipoic acid biosynthesis, plants and bacteria, octanoyl-ACP => dihydrolipoyl-E2/H (M00881)
Lipoic acid biosynthesis, eukaryotes, octanoyl-ACP => dihydrolipoyl-H (M00882)
Molybdenum cofactor biosynthesis, GTP => molybdenum cofactor (M00880)
UDP-GlcNAc biosynthesis, eukaryotes, Fru-6P => UDP-GlcNAc (M00892)
Pyrimidine deoxyribonucleotide biosynthesis, UDP => dTTP (M00938)
Proline metabolism (M00972)
Phylloquinone biosynthesis, chorismate (+ phytyl-PP) => phylloquinol (M00932)
Plastoquinone biosynthesis, homogentisate + solanesyl-PP => plastoquinol (M00933)
Pyridoxal phosphate biosynthesis, R5P + glyceraldehyde-3P + glutamine => pyridoxal-P (M00916)
Thiamine salvage pathway, HMP/HET => TMP (M00899)
Melatonin biosynthesis, plants, tryptophan => serotonin => melatonin (M00936)
UDP-L-Ara biosynthesis, L-Ala => UDP-L-Ala (M00998)
GDP-L-Fuc biosynthesis, GDP-Man => GDP-L-Fuc (M01016)
UDP-Xyl/L-Ara biosynthesis, UDP-Glc => UDP-Xyl => UDP-L-Ala (M00997)
Lutein biosynthesis, plants, lycopene => lutein (M01040)
UDP-GlcA/GalA biosynthesis, UDP-Glc => UDP-GlcA => UDP-GalA (M00999)
Sulfoquinovosyldiacylglycerol (SQDG) biosynthesis, glucose-1P => SQDG (M01048)
UDP-L-Rha biosynthesis, UDP-Glc => UDP-L-Rha (M01021)
UDP-GlcA biosynthesis, myo-inositol => GlcA => UDP-GlcA (M00994)
UDP-GlcNAc biosynthesis, GlcNAc => UDP-GlcNAc (M01003)
GDP-Man biosynthesis, Man => GDP-Man (M01015)
Assimilatory sulfate reduction, plants, sulfate => H2S (M00987)
Zeaxanthin biosynthesis, lycopene => beta-carotene => zeaxanthin (M01045)
GDP-L-Fuc biosynthesis, L-Fuc => GDP-L-Fuc (M01001)
GDP-Man biosynthesis, Fru-6P => GDP-Man (M01000)
